# Arginine and proline metabolism - Sphingopyxis sp. MG
KEGG pathway spho00330
Organism: Sphingopyxis sp. MG (Prokaryotes > Bacteria > Alphaproteobacteria > Sphingopyxis)
Genes are placed on KEGG's reference pathway by orthology. The organism may not use every step.
Class: Metabolism > Amino acid metabolism

Proline biosynthesis, glutamate => proline (module M00015, complete in this genome):
1) L-Glutamate => L-Glutamyl 5-phosphate. ATP + L-Glutamate <=> ADP + L-Glutamyl 5-phosphate (R00239, EC 2.7.2.11). Catalysed by glutamate 5-kinase: C3E99_01095.
2) L-Glutamyl 5-phosphate => L-Glutamate 5-semialdehyde. L-Glutamate 5-semialdehyde + Orthophosphate + NADP+ <=> L-Glutamyl 5-phosphate + NADPH + H+ (R03313, EC 1.2.1.41). Catalysed by glutamate-5-semialdehyde dehydrogenase: C3E99_00340.
3) L-Glutamate 5-semialdehyde <=> (S)-1-Pyrroline-5-carboxylate. L-Glutamate 5-semialdehyde <=> (S)-1-Pyrroline-5-carboxylate + H2O (R03314). Non-enzymatic.
4) (S)-1-Pyrroline-5-carboxylate <=> L-Proline. L-Proline + NADP+ <=> (S)-1-Pyrroline-5-carboxylate + NADPH + H+ (R01251, EC 1.5.1.2). Catalysed by pyrroline-5-carboxylate reductase: proC (C3E99_01530).

Proline degradation, proline => glutamate (module M00970, complete in this genome):
1) L-Proline => (S)-1-Pyrroline-5-carboxylate. L-Proline + Quinone <=> (S)-1-Pyrroline-5-carboxylate + Hydroquinone (R01253, EC 1.5.5.2). Catalysed by proline dehydrogenase: C3E99_13755; RHH-type transcriptional regulator, proline utilization regulon repressor / proline dehydrogenase / delta 1-pyrroline-5-carboxylate dehydrogenase: C3E99_16285.
2) (S)-1-Pyrroline-5-carboxylate <=> L-Glutamate 5-semialdehyde. L-Glutamate 5-semialdehyde <=> (S)-1-Pyrroline-5-carboxylate + H2O (R03314). Non-enzymatic.
3) L-Glutamate 5-semialdehyde => L-Glutamate. L-Glutamate 5-semialdehyde + NADP+ + H2O <=> L-Glutamate + NADPH + H+ (R13148, EC 1.2.1.88). Catalysed by RHH-type transcriptional regulator, proline utilization regulon repressor / proline dehydrogenase / delta 1-pyrroline-5-carboxylate dehydrogenase: C3E99_16285.

Arginine succinyltransferase pathway, arginine => glutamate (module M00879, partly present):
1) L-Arginine => N2-Succinyl-L-arginine. Succinyl-CoA + L-Arginine <=> CoA + N2-Succinyl-L-arginine (R00832, EC 2.3.1.109). Catalysed by arginine N-succinyltransferase: C3E99_05135.
2) N2-Succinyl-L-arginine => N2-Succinyl-L-ornithine. N2-Succinyl-L-arginine + 2 H2O <=> N2-Succinyl-L-ornithine + CO2 + 2 Ammonia (R04189, EC 3.5.3.23). Catalysed by succinylarginine dihydrolase: C3E99_05130.
3) N2-Succinyl-L-ornithine => N-Succinyl-L-glutamate 5-semialdehyde. Reaction R04217. No gene is listed for this step.
4) N-Succinyl-L-glutamate 5-semialdehyde => N-Succinyl-L-glutamate. N-Succinyl-L-glutamate 5-semialdehyde + NAD+ + H2O <=> N-Succinyl-L-glutamate + NADH + H+ (R05049, EC 1.2.1.71). Catalysed by succinylglutamic semialdehyde dehydrogenase: astD (C3E99_06415).
5) N-Succinyl-L-glutamate => L-Glutamate. Reaction R00411. No gene is listed for this step.

Further reactions:
- N4-Acetylaminobutanal => 4-Acetamidobutanoate. N4-Acetylaminobutanal + NAD+ + H2O <=> 4-Acetamidobutanoate + NADH + H+ (R05050, EC 1.2.1.3). Catalysed by aldehyde dehydrogenase (NAD+): C3E99_01645, C3E99_05390, C3E99_12100.
- (S)-1-Pyrroline-5-carboxylate <=> L-Proline. L-Proline + NAD+ <=> (S)-1-Pyrroline-5-carboxylate + NADH + H+ (R01248, EC 1.5.1.2). Catalysed by pyrroline-5-carboxylate reductase: proC.
- L-Ornithine => Putrescine. L-Ornithine <=> Putrescine + CO2 (R00670, EC 4.1.1.17). Catalysed by ornithine decarboxylase: C3E99_09170.
- Agmatine => N-Carbamoylputrescine. Agmatine + H2O <=> N-Carbamoylputrescine + Ammonia (R01416, EC 3.5.3.12). Catalysed by agmatine deiminase: C3E99_06550.
- N-Carbamoylputrescine => Putrescine. N-Carbamoylputrescine + H2O <=> Putrescine + CO2 + Ammonia (R01152, EC 3.5.1.53). Catalysed by N-carbamoylputrescine amidase: aguB (C3E99_06545).
- 4-Aminobutyraldehyde => 4-Aminobutanoate. 4-Aminobutyraldehyde + NADP+ + H2O <=> 4-Aminobutanoate + NADPH + H+ (R01986, EC 1.2.1.3). Catalysed by aldehyde dehydrogenase (NAD+): C3E99_01645, C3E99_05390, C3E99_12100.
- 4-Aminobutyraldehyde => 4-Aminobutanoate. 4-Aminobutyraldehyde + NAD+ + H2O <=> 4-Aminobutanoate + NADH + H+ (R02549, EC 1.2.1.3). Catalysed by aldehyde dehydrogenase (NAD+): C3E99_01645, C3E99_05390, C3E99_12100.
- Agmatine => N1-[(S)-3-amino-3-carboxypropyl]agmatine. N1-[(S)-3-amino-3-carboxypropyl]agmatine + NADP+ + H2O <=> Agmatine + L-Aspartate 4-semialdehyde + NADPH + H+ (R13291, EC 1.5.1.55). Catalysed by carboxyaminopropylagmatine dehydrogenase: C3E99_09130.
- N1-[(S)-3-amino-3-carboxypropyl]agmatine => N1-(3-Aminopropyl)agmatine. N1-[(S)-3-amino-3-carboxypropyl]agmatine <=> N1-(3-Aminopropyl)agmatine + CO2 (R13284, EC 4.1.1.127). Catalysed by carboxyaminopropylagmatine decarboxylase: C3E99_09145.
- N-Methylhydantoin <=> N-Carbamoylsarcosine. ATP + N-Methylhydantoin + 2 H2O <=> ADP + Orthophosphate + N-Carbamoylsarcosine (R03187, EC 3.5.2.14). Catalysed by N-methylhydantoinase A: C3E99_13090; N-methylhydantoinase B: C3E99_13095.
- L-Glutamate 5-semialdehyde => L-Glutamate. L-Glutamate 5-semialdehyde + NAD+ + H2O <=> L-Glutamate + NADH + H+ (R00245, EC 1.2.1.88). Catalysed by RHH-type transcriptional regulator, proline utilization regulon repressor / proline dehydrogenase / delta 1-pyrroline-5-carboxylate dehydrogenase: C3E99_16285.
- (S)-1-Pyrroline-5-carboxylate => L-Glutamate. (S)-1-Pyrroline-5-carboxylate + NAD+ + 2 H2O <=> L-Glutamate + NADH + H+ (R00707, EC 1.2.1.88). Catalysed by RHH-type transcriptional regulator, proline utilization regulon repressor / proline dehydrogenase / delta 1-pyrroline-5-carboxylate dehydrogenase: C3E99_16285.
- L-Proline => Hydroxyproline. L-Proline + 2-Oxoglutarate + Oxygen <=> Hydroxyproline + Succinate + CO2 (R01252, EC 1.14.11.2). Catalysed by prolyl 4-hydroxylase: C3E99_05700.
- L-1-Pyrroline-3-hydroxy-5-carboxylate => Hydroxyproline. Hydroxyproline + NAD+ <=> L-1-Pyrroline-3-hydroxy-5-carboxylate + NADH + H+ (R03291, EC 1.5.1.2). Catalysed by pyrroline-5-carboxylate reductase: proC.
- L-1-Pyrroline-3-hydroxy-5-carboxylate => Hydroxyproline. Hydroxyproline + NADP+ <=> L-1-Pyrroline-3-hydroxy-5-carboxylate + NADPH + H+ (R03293, EC 1.5.1.2). Catalysed by pyrroline-5-carboxylate reductase: proC.
- L-4-Hydroxyglutamate semialdehyde => L-erythro-4-Hydroxyglutamate. L-erythro-4-Hydroxyglutamate + NADH + H+ <=> L-4-Hydroxyglutamate semialdehyde + NAD+ + H2O (R05051, EC 1.2.1.88). Catalysed by RHH-type transcriptional regulator, proline utilization regulon repressor / proline dehydrogenase / delta 1-pyrroline-5-carboxylate dehydrogenase: C3E99_16285.
- L-erythro-4-Hydroxyglutamate => (4R)-4-Hydroxy-2-oxoglutarate. L-erythro-4-Hydroxyglutamate + 2-Oxoglutarate <=> (4R)-4-Hydroxy-2-oxoglutarate + L-Glutamate (R05052, EC 2.6.1.1). Catalysed by aspartate aminotransferase: C3E99_00530, C3E99_11960.
- L-1-Pyrroline-3-hydroxy-5-carboxylate => L-erythro-4-Hydroxyglutamate. L-1-Pyrroline-3-hydroxy-5-carboxylate + NAD+ + 2 H2O <=> L-erythro-4-Hydroxyglutamate + NADH + H+ (R04444, EC 1.2.1.88). Catalysed by RHH-type transcriptional regulator, proline utilization regulon repressor / proline dehydrogenase / delta 1-pyrroline-5-carboxylate dehydrogenase: C3E99_16285.
- L-1-Pyrroline-3-hydroxy-5-carboxylate => L-erythro-4-Hydroxyglutamate. L-1-Pyrroline-3-hydroxy-5-carboxylate + NADP+ + 2 H2O <=> L-erythro-4-Hydroxyglutamate + NADPH + H+ (R04445, EC 1.2.1.88). Catalysed by RHH-type transcriptional regulator, proline utilization regulon repressor / proline dehydrogenase / delta 1-pyrroline-5-carboxylate dehydrogenase: C3E99_16285.
- Peptide => L-Proline. Peptide + H2O <=> L-Proline + Peptide (R00135, EC 3.4.11.5). Catalysed by proline iminopeptidase: pip (C3E99_00675).

Modules complete in this genome:
- Proline biosynthesis, glutamate => proline (M00015)
- Proline degradation, proline => glutamate (M00970)
